A KEGG organism pathway
Organism: Wolbachia endosymbiont of Cimex lectularius (Prokaryotes > Bacteria > Alphaproteobacteria > Wolbachia)
Projected from a reference pathway through KEGG orthologs, so not all of it need apply to this organism.

Reactions:
  4-Amino-2-methyl-5-(phosphooxymethyl)pyrimidine => 4-Amino-5-hydroxymethyl-2-methylpyrimidine diphosphate. ATP + 4-Amino-2-methyl-5-(phosphooxymethyl)pyrimidine <=> ADP + 4-Amino-5-hydroxymethyl-2-methylpyrimidine diphosphate (R04509, EC 2.7.4.7). Catalysed by hydroxymethylpyrimidine/phosphomethylpyrimidine kinase: thiD (WCLE_002640).
  4-Amino-5-hydroxymethyl-2-methylpyrimidine => 4-Amino-2-methyl-5-(phosphooxymethyl)pyrimidine. ATP + 4-Amino-5-hydroxymethyl-2-methylpyrimidine <=> ADP + 4-Amino-2-methyl-5-(phosphooxymethyl)pyrimidine (R03471, EC 2.7.1.49). Catalysed by hydroxymethylpyrimidine/phosphomethylpyrimidine kinase: thiD.
  Thiamin diphosphate => Thiamin triphosphate. Thiamin diphosphate + ADP <=> Thiamin triphosphate + AMP (R11319, EC 2.7.4.3). Catalysed by adenylate kinase: adk (WCLE_002210).
  Thiamine => 4-Amino-5-hydroxymethyl-2-methylpyrimidine + 5-(2-Hydroxyethyl)-4-methylthiazole. Thiamine + H2O <=> 4-Amino-5-hydroxymethyl-2-methylpyrimidine + 5-(2-Hydroxyethyl)-4-methylthiazole + H+ (R02133, EC 3.5.99.2). Catalysed by thiaminase (transcriptional activator TenA): tenA (WCLE_002650), tenA (WCLE_005250).
  4-Amino-5-aminomethyl-2-methylpyrimidine => 4-Amino-5-hydroxymethyl-2-methylpyrimidine. 4-Amino-5-aminomethyl-2-methylpyrimidine + H2O <=> 4-Amino-5-hydroxymethyl-2-methylpyrimidine + Ammonia (R09993, EC 3.5.99.2). Catalysed by thiaminase (transcriptional activator TenA): tenA.
  [Enzyme]-cysteine + L-Cysteine => [Enzyme]-S-sulfanylcysteine. [Enzyme]-cysteine + L-Cysteine <=> [Enzyme]-S-sulfanylcysteine + L-Alanine (R07460, EC 2.8.1.7). Catalysed by cysteine desulfurase: iscS (WCLE_005600), iscS (WCLE_007250).

The pathway described above: Thiamine metabolism - Wolbachia endosymbiont of Cimex lectularius
KEGG pathway wcl00730
Class: Metabolism > Metabolism of cofactors and vitamins
